A KEGG organism pathway
Organism: Staphylococcus aureus subsp. aureus 11819-97 (CA-MRSA) (Prokaryotes > Bacteria > Bacilli > Staphylococcus)
Genes are placed on KEGG's reference pathway by orthology. The organism may not use every step.

[Reaction sequence 1]
Step 1: Acetyl-CoA <=> Acetyl phosphate. Acetyl-CoA + Orthophosphate <=> CoA + Acetyl phosphate (R00230, EC 2.3.1.8). Catalysed by phosphate acetyltransferase: pta (MS7_0577).
Step 2: Acetyl phosphate <=> Acetate. ATP + Acetate <=> ADP + Acetyl phosphate (R00315, EC 2.7.2.1). Catalysed by acetate kinase: ackA (MS7_1717).

[Reaction sequence 2 (genes listed for only part of it)]
Step 1: Acetyl-CoA => Pyruvate. 2 Reduced ferredoxin + Acetyl-CoA + CO2 + 2 H+ <=> 2 Oxidized ferredoxin + Pyruvate + CoA (R01196, EC 1.2.7.11). Catalysed by 2-oxoglutarate/2-oxoacid ferredoxin oxidoreductase subunit alpha: MS7_1247; 2-oxoglutarate/2-oxoacid ferredoxin oxidoreductase subunit beta: MS7_1248.
Step 2: Pyruvate => Phosphoenolpyruvate. Reaction R00199 or R00206. No gene is listed for this step.
Step 3: Phosphoenolpyruvate => Oxaloacetate. Reaction R00345. No gene is listed for this step.
* Alternative to steps 2-3: Pyruvate => Oxaloacetate. ATP + Pyruvate + HCO3- <=> ADP + Orthophosphate + Oxaloacetate (R00344, EC 6.4.1.1). Catalysed by pyruvate carboxylase: pyc (MS7_1071).
Step 4: Oxaloacetate => (S)-Malate. Reaction R00342. No gene is listed for this step.
Step 5: (S)-Malate <=> Fumarate. (S)-Malate <=> Fumarate + H2O (R01082, EC 4.2.1.2). Catalysed by fumarate hydratase, class II: fumC (MS7_1856).
Step 6: Fumarate <=> Succinate. Quinone + Succinate <=> Hydroquinone + Fumarate (R02164, EC 1.3.5.1). Catalysed by succinate dehydrogenase flavoprotein subunit: sdhA (MS7_1105); succinate dehydrogenase iron-sulfur subunit: MS7_1106; succinate dehydrogenase cytochrome b subunit: sdhC (MS7_1104).
Step 7: Succinate => Succinyl-CoA. ATP + Succinate + CoA <=> ADP + Orthophosphate + Succinyl-CoA (R00405, EC 6.2.1.5). Catalysed by succinyl-CoA synthetase alpha subunit: sucD (MS7_1204); succinyl-CoA synthetase beta subunit: sucC (MS7_1203).
Step 8: Succinyl-CoA => 2-Oxoglutarate. 2 Reduced ferredoxin + Succinyl-CoA + CO2 + 2 H+ <=> 2 Oxidized ferredoxin + 2-Oxoglutarate + CoA (R01197, EC 1.2.7.11, 1.2.7.3). Catalysed by 2-oxoglutarate/2-oxoacid ferredoxin oxidoreductase subunit alpha: MS7_1247; 2-oxoglutarate/2-oxoacid ferredoxin oxidoreductase subunit beta: MS7_1248.
Step 9: 2-Oxoglutarate => Isocitrate. Isocitrate + NADP+ <=> 2-Oxoglutarate + CO2 + NADPH + H+ (R00267, EC 1.1.1.42). Catalysed by isocitrate dehydrogenase: icd (MS7_1701).
Step 10: Isocitrate => cis-Aconitate. Isocitrate <=> cis-Aconitate + H2O (R01900, EC 4.2.1.3). Catalysed by aconitate hydratase: acnA (MS7_1308).
Step 11: cis-Aconitate => Citrate. Citrate <=> cis-Aconitate + H2O (R01325, EC 4.2.1.3). Catalysed by aconitate hydratase: acnA.
Step 12: Citrate => (3S)-Citryl-CoA. Reaction R01322. No gene is listed for this step.
Step 13: (3S)-Citryl-CoA => Oxaloacetate + Acetyl-CoA. Reaction R00354. No gene is listed for this step.

[Further reactions]
* Acetyl-CoA => Malonyl-CoA. ATP + Acetyl-CoA + HCO3- <=> ADP + Orthophosphate + Malonyl-CoA (R00742, EC 6.4.1.2). Catalysed by acetyl-CoA carboxylase, biotin carboxylase subunit: accC (MS7_1544), MS7_1622; acetyl-CoA carboxylase carboxyl transferase subunit alpha: accA (MS7_1706); acetyl-CoA carboxylase carboxyl transferase subunit beta: accD (MS7_1707); acetyl-CoA carboxylase biotin carboxyl carrier protein: accB (MS7_1545), MS7_1623.
* Acetoacetyl-CoA => Acetyl-CoA. 2 Acetyl-CoA <=> CoA + Acetoacetyl-CoA (R00238, EC 2.3.1.9). Catalysed by acetyl-CoA C-acetyltransferase: thlA (MS7_0344), MS7_0565.
* Formate + Tetrahydrofolate => 10-Formyltetrahydrofolate. Tetrahydrofolate + Formate + ATP <=> ADP + Orthophosphate + 10-Formyltetrahydrofolate (R00943, EC 6.3.4.3). Catalysed by formate--tetrahydrofolate ligase: fhs (MS7_1738).
* 10-Formyltetrahydrofolate => 5,10-Methenyltetrahydrofolate. 5,10-Methenyltetrahydrofolate + H2O <=> 10-Formyltetrahydrofolate + H+ (R01655, EC 3.5.4.9). Catalysed by methylenetetrahydrofolate dehydrogenase (NADP+) / methenyltetrahydrofolate cyclohydrolase: MS7_1021.
* 5,10-Methenyltetrahydrofolate => 5,10-Methylenetetrahydrofolate. 5,10-Methylenetetrahydrofolate + NADP+ <=> 5,10-Methenyltetrahydrofolate + NADPH (R01220, EC 1.5.1.5). Catalysed by methylenetetrahydrofolate dehydrogenase (NADP+) / methenyltetrahydrofolate cyclohydrolase: MS7_1021.
* Acetate => Acetyl-CoA. ATP + Acetate + CoA <=> AMP + Diphosphate + Acetyl-CoA (R00235, EC 6.2.1.1). Catalysed by acetyl-CoA synthetase: MS7_1739, MS7_2613.

[Compounds on the reference map, across all species]
CO2; Pyruvate; Acetyl-CoA; 2-Oxoglutarate; Acetate; Oxaloacetate; Succinate; Glyoxylate; Formate; Phosphoenolpyruvate; Malonyl-CoA; Succinyl-CoA; Propanoyl-CoA; Tetrahydrofolate; Fumarate; 5,10-Methylenetetrahydrofolate; (S)-Malate; Citrate; 3-Oxopropanoate; Acetyl phosphate; Succinate semialdehyde; 10-Formyltetrahydrofolate; CO; HCO3-; Isocitrate; Acetoacetyl-CoA; cis-Aconitate; 5-Methyltetrahydrofolate; 5,10-Methenyltetrahydrofolate; (3S)-Citryl-CoA; (S)-Methylmalonyl-CoA; Crotonoyl-CoA; Propenoyl-CoA; 4-Hydroxybutanoic acid; (3S)-Citramalyl-CoA; 3-Hydroxypropanoate; (S)-3-Hydroxybutanoyl-CoA; (R)-Methylmalonyl-CoA; L-Malyl-CoA; 3-Hydroxypropionyl-CoA; L-erythro-3-Methylmalyl-CoA; 2-Methylfumaryl-CoA; 4-Hydroxybutyryl-CoA; 3-Methylfumaryl-CoA

This pathway is Carbon fixation pathways in prokaryotes - Staphylococcus aureus subsp. aureus 11819-97 (CA-MRSA).
KEGG pathway suz00720
Class: Metabolism > Energy metabolism

Carbon fixation is an important pathway for autotrophs living in various environments. Plants and cyanobacteria fix CO2 as organic compounds using solar energy mainly by the reductive pentose phosphate cycle (also called Calvin cycle, Calvin-Benson cycle, or Calvin-Benson-Bassham cycle). There are, at least, five additional carbon fixation pathways known to exist in autotrophic bacteria and archaea, which differ in reducing compounds, energy source, and oxygen sensitivity of enzymes. (i) The reductive citric acid cycle (Arnon-Buchanan cycle) is found in microaerophiles and anaerobes, such as green sulfur bacteria. In one complete turn of this cycle, four molecules of CO2 are fixed by the enzymes that are sensitive to oxygen, resulting in the production of one molecule of oxaloacetate, which is itself an intermediate of the cycle. (ii) The reductive acetyl-CoA pathway (Wood-Ljungdahl pathway) is found in strictly anaerobic bacteria and archaea (Proteobacteria, Planctomycetes, Spirochaetes, and Euryarchaeota), some of which are methane-forming. A bifunctional enzyme, carbon monoxide dehydrogenase/acetyl-CoA synthase, catalyzes the reactions from CO2 to CO and from CO2 to a methyl group, and then to generate acetyl-CoA. (iii) The 3-hydroxypropionate bicycle is found in some green non-sulphur bacteria of the family Chloroflexaceae. In one complete turn of this bicycle, three molecules of bicarbonate are converted into one molecule of pyruvate. In addition, this bicycle provides the secondary benefit of useful intermediates for biosynthesis: acetyl-CoA, glyoxylate, and succinyl-CoA. (iv) The hydroxypropionate-hydroxybutyrate cycle is found in aerobic Crenarchaeota, Acidianus, Metallosphaera, and Sulfolobales. Some of the intermediates and the carboxylation reactions are the same as in the 3-hydroxypropionate bicycle. One complete turn of this cycle generates two molecules of acetyl-CoA, one of which is reutilized in the the cycle and the other is removed for cell material biosynthesis. (v) The dicarboxylate-hydroxybutyrate cycle was named after its intermediates: succinate (a kind of dicarboxylate) and hydroxybutyrate. This cycle has been found only in Ignicoccus hospitals, a strictly anaerobic hyperthermophilic archaea. Recent genome study suggests that this cycle may exist in Desulfurococcales (to which Ignicoccus belongs) and Thermoproteales (a taxon close to the origin of archaea). The first half of the cycle, from acetyl-CoA to succinate-CoA, corresponds to the reductive citric acid cycle and the latter half of the cycle, from succinate-CoA to two molecules of acetyl-CoA, corresponds to the hydroxypropionate-hydroxybutyrate cycle.

[Modules complete in this genome]
* Phosphate acetyltransferase-acetate kinase pathway, acetyl-CoA => acetate (M00579)

[Related pathways]
* Carbon fixation by Calvin cycle
